# Microbial metabolism in diverse environments - Mycobacterium canettii CIPT 140060008 (part 2 of 2)
KEGG pathway mcq01120
Organism: Mycobacterium canettii CIPT 140060008 (Prokaryotes > Bacteria > Actinomycetota > Mycobacterium)
Projected from a reference pathway through KEGG orthologs, so not all of it need apply to this organism.

Further reactions
  2-Phospho-D-glycerate <=> 3-Phospho-D-glycerate (R01518, EC 5.4.2.11). Catalysed by 2,3-bisphosphoglycerate-dependent phosphoglycerate mutase: gpm (BN44_10542).
  alpha-D-Glucose 6-phosphate <=> beta-D-Fructose 6-phosphate (R02740, EC 5.3.1.9). Catalysed by glucose-6-phosphate isomerase: pgi.
  S-(Hydroxymethyl)glutathione <=> S-Formylglutathione. S-(Hydroxymethyl)glutathione + NAD+ <=> S-Formylglutathione + NADH + H+ (R06983, EC 1.1.1.284). Catalysed by S-(hydroxymethyl)glutathione dehydrogenase / alcohol dehydrogenase: adhB (BN44_10831).
  L-Aspartate 4-semialdehyde <=> (2S,4S)-4-Hydroxy-2,3,4,5-tetrahydrodipicolinate. L-Aspartate 4-semialdehyde + Pyruvate <=> (2S,4S)-4-Hydroxy-2,3,4,5-tetrahydrodipicolinate + H2O (R10147, EC 4.3.3.7). Catalysed by 4-hydroxy-tetrahydrodipicolinate synthase: dapA (BN44_60213).
  3-Hydroxypimeloyl-CoA <=> 3-Oxopimeloyl-CoA. 3-Hydroxypimeloyl-CoA + NAD+ <=> 3-Oxopimeloyl-CoA + NADH + H+ (R05305, EC 1.1.1.35). Catalysed by 3-hydroxyacyl-CoA dehydrogenase / enoyl-CoA hydratase / 3-hydroxybutyryl-CoA epimerase: fadB.
  3-Oxopimeloyl-CoA <=> Glutaryl-CoA. 3-Oxopimeloyl-CoA + CoA <=> Glutaryl-CoA + Acetyl-CoA (R05586, EC 2.3.1.16). Catalysed by acetyl-CoA acyltransferase: fadA, ltp.
  Urea <=> HCO3- + Ammonia. Urea + 2 H2O <=> HCO3- + 2 Ammonia (R13420, EC 3.5.1.5). Catalysed by urease subunit alpha: ureC (BN44_40111); urease subunit beta: ureB (BN44_40110); urease subunit gamma: ureA (BN44_40109).
  Ammonia <=> L-Glutamine. ATP + L-Glutamate + Ammonia <=> ADP + Orthophosphate + L-Glutamine (R00253, EC 6.3.1.2). Catalysed by glutamine synthetase: glnA (BN44_40141), glnA (BN44_50159), glnA (BN44_50161), glnA (BN44_60330).
  Acrylic acid <=> Acrylamide. Acrylic acid + Ammonia <=> Acrylamide + H2O (R05551, EC 3.5.1.4). Catalysed by amidase: amiB (BN44_11411), amiA (BN44_50329), amiC (BN44_60361), BN44_60684, amiD (BN44_80036).
  3'-Phosphoadenylyl sulfate <=> Adenylyl sulfate. 3'-Phosphoadenylyl sulfate + H2O <=> Adenylyl sulfate + Orthophosphate (R00508, EC 3.1.3.7). Catalysed by 3'(2'), 5'-bisphosphate nucleotidase: cysQ (BN44_50060); bifunctional oligoribonuclease and PAP phosphatase NrnA: BN44_60304.
  Sulfite <=> Sulfate. Sulfite + Oxygen + H2O <=> Sulfate + Hydrogen peroxide (R00533, EC 1.8.3.1). Catalysed by sulfite oxidase: BN44_40006.
  O-Succinyl-L-homoserine + Hydrogen sulfide <=> L-Homocysteine + Succinate (R01288, EC 2.5.1.48, 2.5.1.-). Catalysed by cystathionine gamma-synthase: metB (BN44_11196); O-succinylhomoserine sulfhydrylase: metZ (BN44_10433).
  Hydrogen sulfide <=> Polysulfide. n Hydrogen sulfide + n Quinone <=> Polysulfide + n Hydroquinone (R10152, EC 1.8.5.4). Catalysed by sulfide:quinone oxidoreductase: BN44_10371.
  Methanethiol <=> Dimethyl sulfide. S-Adenosyl-L-methionine + Methanethiol <=> S-Adenosyl-L-homocysteine + Dimethyl sulfide (R11546, EC 2.1.1.334). Catalysed by methanethiol S-methyltransferase: BN44_70018.
  Thiosulfate <=> Sulfite. Thiosulfate + Cyanide ion <=> Sulfite + Thiocyanate (R01931, EC 2.8.1.1). Catalysed by thiosulfate/3-mercaptopyruvate sulfurtransferase: cysA (BN44_10889), sseB (BN44_50236), sseA (BN44_70074).
  D-Glucose 1-phosphate <=> UDP-glucose. UTP + D-Glucose 1-phosphate <=> Diphosphate + UDP-glucose (R00289, EC 2.7.7.9). Catalysed by UTP--glucose-1-phosphate uridylyltransferase: galU (BN44_11105).
  UDP-glucose <=> UDP-glucuronate. UDP-glucose + H2O + 2 NAD+ <=> UDP-glucuronate + 2 NADH + 2 H+ (R00286, EC 1.1.1.22). Catalysed by UDPglucose 6-dehydrogenase: rkpK (BN44_10361).
  O-Phospho-L-serine <=> L-Serine. O-Phospho-L-serine + H2O <=> L-Serine + Orthophosphate (R00582, EC 3.1.3.3). Catalysed by phosphoserine phosphatase: serB (BN44_60538).
  Ethanol <=> Acetaldehyde. Ethanol + NADP+ <=> Acetaldehyde + NADPH + H+ (R00746, EC 1.1.1.2). Catalysed by alcohol dehydrogenase (NADP+): adhC (BN44_60542).
  Ethanol <=> Acetaldehyde. Ethanol + NAD+ <=> Acetaldehyde + NADH + H+ (R00754, EC 1.1.1.1). Catalysed by alcohol dehydrogenase: adh (BN44_20094); S-(hydroxymethyl)glutathione dehydrogenase / alcohol dehydrogenase: adhB; alcohol dehydrogenase, propanol-preferring: adhA (BN44_40124).
  D-Fructose 1-phosphate <=> Glycerone phosphate. D-Fructose 1-phosphate <=> Glycerone phosphate + D-Glyceraldehyde (R02568, EC 4.1.2.13). Catalysed by fructose-bisphosphate aldolase, class II: fba.
  beta-D-Glucose <=> beta-D-Glucose 6-phosphate. ATP + beta-D-Glucose <=> ADP + beta-D-Glucose 6-phosphate (R01600, EC 2.7.1.2). Catalysed by glucokinase: BN44_10712.
  beta-D-Glucose <=> beta-D-Glucose 6-phosphate. Polyphosphate + beta-D-Glucose <=> Polyphosphate + beta-D-Glucose 6-phosphate (R02187, EC 2.7.1.63). Catalysed by polyphosphate glucokinase: ppgK (BN44_60155).
  alpha-D-Glucose <=> alpha-D-Glucose 6-phosphate. ATP + alpha-D-Glucose <=> ADP + alpha-D-Glucose 6-phosphate (R01786, EC 2.7.1.2). Catalysed by glucokinase: BN44_10712.
  alpha-D-Glucose <=> alpha-D-Glucose 6-phosphate. Polyphosphate + alpha-D-Glucose <=> Polyphosphate + alpha-D-Glucose 6-phosphate (R02189, EC 2.7.1.63). Catalysed by polyphosphate glucokinase: ppgK.
  D-Glucose 1-phosphate <=> alpha-D-Glucose 6-phosphate (R00959, EC 5.4.2.2). Catalysed by phosphoglucomutase: pgm (BN44_60581).
  Butanal <=> Butanoyl-CoA. Butanal + CoA + NAD+ <=> Butanoyl-CoA + NADH + H+ (R01172, EC 1.2.1.10). Catalysed by acetaldehyde dehydrogenase: hsaG.
  Benzoyl phosphate <=> Benzoate. Benzoyl phosphate + H2O <=> Benzoate + Orthophosphate (R01421, EC 3.6.1.7). Catalysed by acylphosphatase: acyP (BN44_60398).
  Cholesterol <=> Cholest-4-en-3-one. Cholesterol + Oxygen <=> Cholest-4-en-3-one + Hydrogen peroxide (R01459, EC 1.1.3.6). Catalysed by cholesterol oxidase: choD (BN44_80068).
  Cholest-4-en-3-one <=> Delta4-Dafachronic acid. Cholest-4-en-3-one + 6 Reduced ferredoxin + 6 H+ + 3 Oxygen <=> Delta4-Dafachronic acid + 6 Oxidized ferredoxin + 4 H2O (R11357, EC 1.14.15.29). Catalysed by cholest-4-en-3-one 26-monooxygenase: cyp (BN44_110037).
  Delta4-Dafachronic acid <=> (25S)-3-Oxocholest-4-en-26-oyl-CoA. ATP + Delta4-Dafachronic acid + CoA <=> AMP + Diphosphate + (25S)-3-Oxocholest-4-en-26-oyl-CoA (R10770, EC 6.2.1.42). Catalysed by 3-oxocholest-4-en-26-oate---CoA ligase: fadD (BN44_110003).
  (25S)-3-Oxocholest-4-en-26-oyl-CoA <=> 3-Oxocholest-4,24-dien-26-oyl-CoA. (25S)-3-Oxocholest-4-en-26-oyl-CoA + Acceptor <=> 3-Oxocholest-4,24-dien-26-oyl-CoA + Reduced acceptor (R13463, EC 1.3.99.-). Catalysed by 3-oxocholest-4-en-26-oyl-CoA dehydrogenase alpha subunit: fadE (BN44_80181); 3-oxocholest-4-en-26-oyl-CoA dehydrogenase beta subunit: fadE (BN44_80182).
  Cholest-4-en-3-one <=> (25R)-3-Oxocholest-4-en-26-oate. Cholest-4-en-3-one + 6 Reduced [2Fe-2S] ferredoxin + 3 Oxygen <=> (25R)-3-Oxocholest-4-en-26-oate + 6 Oxidized [2Fe-2S] ferredoxin + 4 H2O (R11361, EC 1.14.15.28). Catalysed by cholest-4-en-3-one 26-monooxygenase: cyp (BN44_110006).
  (25R)-3-Oxocholest-4-en-26-oate <=> (25R)-3-Oxocholest-4-en-26-oyl-CoA. (25R)-3-Oxocholest-4-en-26-oate + ATP + CoA <=> (25R)-3-Oxocholest-4-en-26-oyl-CoA + AMP + Diphosphate (R13461, EC 6.2.1.42). Catalysed by 3-oxocholest-4-en-26-oate---CoA ligase: fadD.
  Pyridoxamine <=> Pyridoxal. Pyridoxamine + H2O + Oxygen <=> Pyridoxal + Ammonia + Hydrogen peroxide (R01710, EC 1.4.3.5). Catalysed by pyridoxamine 5'-phosphate oxidase: pdxH (BN44_60070).
  Pyridoxine <=> Pyridoxal. Pyridoxine + Oxygen <=> Pyridoxal + Hydrogen peroxide (R01711, EC 1.4.3.5). Catalysed by pyridoxamine 5'-phosphate oxidase: pdxH.
  L-Homoserine <=> O-Phospho-L-homoserine. ATP + L-Homoserine <=> ADP + O-Phospho-L-homoserine (R01771, EC 2.7.1.39). Catalysed by homoserine kinase: thrB (BN44_11451).
  O-Phospho-L-homoserine <=> L-Threonine. O-Phospho-L-homoserine + H2O <=> L-Threonine + Orthophosphate (R01466, EC 4.2.3.1). Catalysed by threonine synthase: thrC (BN44_11449).
  L-Homoserine <=> L-Aspartate 4-semialdehyde. L-Homoserine + NAD+ <=> L-Aspartate 4-semialdehyde + NADH + H+ (R01773, EC 1.1.1.3). Catalysed by homoserine dehydrogenase: thrA (BN44_11448).
  L-Homoserine <=> L-Aspartate 4-semialdehyde. L-Homoserine + NADP+ <=> L-Aspartate 4-semialdehyde + NADPH + H+ (R01775, EC 1.1.1.3). Catalysed by homoserine dehydrogenase: thrA.
  L-Homoserine <=> O-Succinyl-L-homoserine. Succinyl-CoA + L-Homoserine <=> CoA + O-Succinyl-L-homoserine (R01777, EC 2.3.1.46). Catalysed by homoserine O-acetyltransferase/O-succinyltransferase: metX (BN44_70141).
  Androstenedione <=> Androsta-1,4-diene-3,17-dione. Androstenedione + Acceptor <=> Androsta-1,4-diene-3,17-dione + Reduced acceptor (R09884, EC 1.3.99.4). Catalysed by 3-oxosteroid 1-dehydrogenase: kstD (BN44_110029).
  Androsta-1,4-diene-3,17-dione <=> 9alpha-Hydroxyandrosta-1,4-diene-3,17-dione. Androsta-1,4-diene-3,17-dione + 2 Reduced ferredoxin + 2 H+ + Oxygen <=> 9alpha-Hydroxyandrosta-1,4-diene-3,17-dione + 2 Oxidized ferredoxin + H2O (R09860, EC 1.14.15.30). Catalysed by 3-ketosteroid 9alpha-monooxygenase subunit A: BN44_110015; 3-ketosteroid 9alpha-monooxygenase subunit B: hmp (BN44_110066).
  3-Hydroxy-9,10-secoandrosta-1,3,5(10)-triene-9,17-dione <=> 3,4-Dihydroxy-9,10-secoandrosta-1,3,5(10)-triene-9,17-dione. 3-Hydroxy-9,10-secoandrosta-1,3,5(10)-triene-9,17-dione + Reduced FMN + Oxygen <=> 3,4-Dihydroxy-9,10-secoandrosta-1,3,5(10)-triene-9,17-dione + FMN + H2O (R09819, EC 1.14.14.12). Catalysed by 3-hydroxy-9,10-secoandrosta-1,3,5(10)-triene-9,17-dione monooxygenase: hsaA (BN44_110065).
  3,4-Dihydroxy-9,10-secoandrosta-1,3,5(10)-triene-9,17-dione <=> 3-Hydroxy-5,9,17-trioxo-4,5:9,10-disecoandrosta-1(10),2-dien-4-oate. 3,4-Dihydroxy-9,10-secoandrosta-1,3,5(10)-triene-9,17-dione + Oxygen <=> 3-Hydroxy-5,9,17-trioxo-4,5:9,10-disecoandrosta-1(10),2-dien-4-oate (R04597, EC 1.13.11.25). Catalysed by 3,4-dihydroxy-9,10-secoandrosta-1,3,5(10)-triene-9,17-dione 4,5-dioxygenase: hsaC (BN44_110063).
  Links 3-Hydroxy-5,9,17-trioxo-4,5:9,10-disecoandrosta-1(10),2-dien-4-oate and 3-[(3aS,4S,7aS)-7a-Methyl-1,5-dioxo-octahydro-1H-inden-4-yl]propanoate. 3-Hydroxy-5,9,17-trioxo-4,5:9,10-disecoandrosta-1(10),2-dien-4-oate + H2O <=> 3-[(3aS,4S,7aS)-7a-Methyl-1,5-dioxo-octahydro-1H-inden-4-yl]propanoate + (2Z,4Z)-2-Hydroxyhexa-2,4-dienoate (R09883, EC 3.7.1.17). Catalysed by 4,5:9,10-diseco-3-hydroxy-5,9,17-trioxoandrosta-1(10),2-diene-4-oate hydrolase: bphD (BN44_110064).
  3-[(3aS,4S,7aS)-7a-Methyl-1,5-dioxo-octahydro-1H-inden-4-yl]propanoate <=> 3-[(3aS,4S,7aS)-7a-Methyl-1,5-dioxo-octahydro-1H-inden-4-yl]propanoyl-CoA. ATP + 3-[(3aS,4S,7aS)-7a-Methyl-1,5-dioxo-octahydro-1H-inden-4-yl]propanoate + CoA <=> AMP + Diphosphate + 3-[(3aS,4S,7aS)-7a-Methyl-1,5-dioxo-octahydro-1H-inden-4-yl]propanoyl-CoA (R10769, EC 6.2.1.41). Catalysed by HIP---CoA ligase: fadD (BN44_110053).
  3-[(3aS,4S,7aS)-7a-Methyl-1,5-dioxo-octahydro-1H-inden-4-yl]propanoyl-CoA <=> 3-[(3aS,4S,5R,7aS)-5-Hydroxy-7a-methyl-1-oxooctahydro-1H-inden-4-yl]propanoyl-CoA (R13475, EC 1.1.-.-). Catalysed by hydroxylacyl dehydrogenase: BN44_110051.
  N-Succinyl-LL-2,6-diaminoheptanedioate <=> LL-2,6-Diaminoheptanedioate. N-Succinyl-LL-2,6-diaminoheptanedioate + H2O <=> Succinate + LL-2,6-Diaminoheptanedioate (R02734, EC 3.5.1.18). Catalysed by succinyl-diaminopimelate desuccinylase: dapE (BN44_11343).
  LL-2,6-Diaminoheptanedioate <=> meso-2,6-Diaminoheptanedioate (R02735, EC 5.1.1.7). Catalysed by diaminopimelate epimerase: dapF (BN44_60182).
  meso-2,6-Diaminoheptanedioate <=> L-Lysine. meso-2,6-Diaminoheptanedioate <=> L-Lysine + CO2 (R00451, EC 4.1.1.20). Catalysed by diaminopimelate decarboxylase: lysA (BN44_11447).
  L-Fuculose 1-phosphate <=> (S)-Lactaldehyde + Glycerone phosphate. L-Fuculose 1-phosphate <=> Glycerone phosphate + (S)-Lactaldehyde (R02262, EC 4.1.2.17). Catalysed by L-fuculose-phosphate aldolase: fucA (BN44_10805).
  2-Carboxy-2,5-dihydro-5-oxofuran-2-acetate <=> 2-Oxo-2,3-dihydrofuran-5-acetate. 2-Carboxy-2,5-dihydro-5-oxofuran-2-acetate <=> 2-Oxo-2,3-dihydrofuran-5-acetate + CO2 (R03470, EC 4.1.1.44). Catalysed by 4-carboxymuconolactone decarboxylase: BN44_10843.
  D-Allose 6-phosphate <=> D-Allulose 6-phosphate (R09030, EC 5.3.1.6). Catalysed by ribose 5-phosphate isomerase B: rpiB.
  7-Methyl-3-oxo-6-octenoyl-CoA <=> 5-Methylhex-4-enoyl-CoA + Acetyl-CoA. 7-Methyl-3-oxo-6-octenoyl-CoA + CoA <=> 5-Methylhex-4-enoyl-CoA + Acetyl-CoA (R08091, EC 2.3.1.16). Catalysed by acetyl-CoA acyltransferase: fadA, ltp.
  (2E)-5-Methylhexa-2,4-dienoyl-CoA <=> 3-Hydroxy-5-methylhex-4-enoyl-CoA. (2E)-5-Methylhexa-2,4-dienoyl-CoA + H2O <=> 3-Hydroxy-5-methylhex-4-enoyl-CoA (R08093, EC 4.2.1.17). Catalysed by enoyl-CoA hydratase: echA; 3-hydroxyacyl-CoA dehydrogenase / enoyl-CoA hydratase / 3-hydroxybutyryl-CoA epimerase: fadB.
  3-Hydroxy-5-methylhex-4-enoyl-CoA <=> 5-Methyl-3-oxo-4-hexenoyl-CoA. 3-Hydroxy-5-methylhex-4-enoyl-CoA + NAD+ <=> 5-Methyl-3-oxo-4-hexenoyl-CoA + NADH + H+ (R08094, EC 1.1.1.35). Catalysed by 3-hydroxyacyl-CoA dehydrogenase / enoyl-CoA hydratase / 3-hydroxybutyryl-CoA epimerase: fadB.
  5-Methyl-3-oxo-4-hexenoyl-CoA <=> 3-Methylcrotonyl-CoA. 5-Methyl-3-oxo-4-hexenoyl-CoA + CoA <=> 3-Methylcrotonyl-CoA + Acetyl-CoA (R08095, EC 2.3.1.16). Catalysed by acetyl-CoA acyltransferase: fadA, ltp.
  O-Phospho-L-serine <=> 3-Phosphonooxypyruvate. O-Phospho-L-serine + 2-Oxoglutarate <=> 3-Phosphonooxypyruvate + L-Glutamate (R04173, EC 2.6.1.52). Catalysed by phosphoserine aminotransferase: serC (BN44_10965).
  2,3,4,5-Tetrahydrodipicolinate <=> (2S,4S)-4-Hydroxy-2,3,4,5-tetrahydrodipicolinate. 2,3,4,5-Tetrahydrodipicolinate + NAD+ + H2O <=> (2S,4S)-4-Hydroxy-2,3,4,5-tetrahydrodipicolinate + NADH + H+ (R04198, EC 1.17.1.8). Catalysed by 4-hydroxy-tetrahydrodipicolinate reductase: dapB (BN44_60235).
  2,3,4,5-Tetrahydrodipicolinate <=> (2S,4S)-4-Hydroxy-2,3,4,5-tetrahydrodipicolinate. 2,3,4,5-Tetrahydrodipicolinate + NADP+ + H2O <=> (2S,4S)-4-Hydroxy-2,3,4,5-tetrahydrodipicolinate + NADPH + H+ (R04199, EC 1.17.1.8). Catalysed by 4-hydroxy-tetrahydrodipicolinate reductase: dapB.
  Protoanemonin <=> cis-Acetylacrylate. Protoanemonin + H2O <=> cis-Acetylacrylate (R05510, EC 3.1.1.45). Catalysed by carboxymethylenebutenolidase: BN44_40345.
  2,3,4,5-Tetrahydrodipicolinate <=> N-Succinyl-2-L-amino-6-oxoheptanedioate. Succinyl-CoA + 2,3,4,5-Tetrahydrodipicolinate + H2O <=> CoA + N-Succinyl-2-L-amino-6-oxoheptanedioate (R04365, EC 2.3.1.117). Catalysed by 2,3,4,5-tetrahydropyridine-2,6-dicarboxylate N-succinyltransferase: BN44_11342.
  N-Succinyl-LL-2,6-diaminoheptanedioate <=> N-Succinyl-2-L-amino-6-oxoheptanedioate. N-Succinyl-LL-2,6-diaminoheptanedioate + 2-Oxoglutarate <=> N-Succinyl-2-L-amino-6-oxoheptanedioate + L-Glutamate (R04475, EC 2.6.1.17). Catalysed by acetylornithine/N-succinyldiaminopimelate aminotransferase: argD (BN44_20217); N-succinyldiaminopimelate aminotransferase: BN44_10939.
  cis-4-Carboxymethylenebut-2-en-4-olide <=> 2-Maleylacetate. cis-4-Carboxymethylenebut-2-en-4-olide + H2O <=> 2-Maleylacetate (R03893, EC 3.1.1.45). Catalysed by carboxymethylenebutenolidase: BN44_40345.
  1,2-Dichloroethane <=> 2-Chloroethanol. 1,2-Dichloroethane + H2O <=> 2-Chloroethanol + Hydrochloric acid (R05284, EC 3.8.1.5). Catalysed by haloalkane dehalogenase: BN44_40093, dhmA (BN44_50246), dhaA (BN44_60039).
  Chloroacetaldehyde <=> Chloroacetic acid. Chloroacetaldehyde + NAD+ + H2O <=> Chloroacetic acid + NADH + H+ (R05286, EC 1.2.1.3). Catalysed by aldehyde dehydrogenase (NAD+): BN44_10176, BN44_10257, aldA.
  trans-1,3-Dichloropropene <=> trans-3-Chloro-2-propene-1-ol. trans-1,3-Dichloropropene + H2O <=> trans-3-Chloro-2-propene-1-ol + Hydrochloric acid (R05367, EC 3.8.1.5). Catalysed by haloalkane dehalogenase: BN44_40093, dhmA, dhaA.
  trans-3-Chloro-2-propene-1-ol <=> trans-3-Chloroallyl aldehyde. trans-3-Chloro-2-propene-1-ol + NAD+ <=> trans-3-Chloroallyl aldehyde + NADH + H+ (R05233, EC 1.1.1.1). Catalysed by alcohol dehydrogenase: adh; S-(hydroxymethyl)glutathione dehydrogenase / alcohol dehydrogenase: adhB; alcohol dehydrogenase, propanol-preferring: adhA.
  trans-3-Chloroallyl aldehyde <=> trans-3-Chloroacrylic acid. trans-3-Chloroallyl aldehyde + H2O <=> trans-3-Chloroacrylic acid + 2 H+ (R05237, EC 1.2.1.3). Catalysed by aldehyde dehydrogenase (NAD+): BN44_10176, BN44_10257, aldA.
  cis-1,3-Dichloropropene <=> cis-3-Chloro-2-propene-1-ol. cis-1,3-Dichloropropene + H2O <=> cis-3-Chloro-2-propene-1-ol + Hydrochloric acid (R05368, EC 3.8.1.5). Catalysed by haloalkane dehalogenase: BN44_40093, dhmA, dhaA.
  cis-3-Chloro-2-propene-1-ol <=> cis-3-Chloroallyl aldehyde. cis-3-Chloro-2-propene-1-ol + NAD+ <=> cis-3-Chloroallyl aldehyde + NADH + H+ (R05234, EC 1.1.1.1). Catalysed by alcohol dehydrogenase: adh; S-(hydroxymethyl)glutathione dehydrogenase / alcohol dehydrogenase: adhB; alcohol dehydrogenase, propanol-preferring: adhA.
  cis-3-Chloroallyl aldehyde <=> cis-3-Chloroacrylic acid. cis-3-Chloroallyl aldehyde + H2O <=> cis-3-Chloroacrylic acid + 2 H+ (R05238, EC 1.2.1.3). Catalysed by aldehyde dehydrogenase (NAD+): BN44_10176, BN44_10257, aldA.
  1,3,4,6-Tetrachloro-1,4-cyclohexadiene <=> 2,4,5-Trichloro-2,5-cyclohexadiene-1-ol. 1,3,4,6-Tetrachloro-1,4-cyclohexadiene + H2O <=> 2,4,5-Trichloro-2,5-cyclohexadiene-1-ol + Hydrochloric acid (R05369, EC 3.8.1.5). Catalysed by haloalkane dehalogenase: BN44_40093, dhmA, dhaA.
  2,4,5-Trichloro-2,5-cyclohexadiene-1-ol <=> 2,5-Dichloro-2,5-cyclohexadiene-1,4-diol. 2,4,5-Trichloro-2,5-cyclohexadiene-1-ol + H2O <=> 2,5-Dichloro-2,5-cyclohexadiene-1,4-diol + Hydrochloric acid (R05370, EC 3.8.1.5). Catalysed by haloalkane dehalogenase: BN44_40093, dhmA, dhaA.
  Hydroxylaminobenzene <=> 2-Aminophenol. 2-Aminophenol <=> Hydroxylaminobenzene (R05383, EC 5.4.4.1). Catalysed by (hydroxyamino)benzene mutase: hab (BN44_60594).
  Benzoylacetyl-CoA <=> Benzoyl-CoA. Benzoylacetyl-CoA + CoA <=> Benzoyl-CoA + Acetyl-CoA (R05506, EC 2.3.1.16). Catalysed by acetyl-CoA acyltransferase: fadA, ltp.
  Phenylpropanoate <=> cis-3-(Carboxy-ethyl)-3,5-cyclo-hexadiene-1,2-diol. Phenylpropanoate + Oxygen + NADH + H+ <=> cis-3-(Carboxy-ethyl)-3,5-cyclo-hexadiene-1,2-diol + NAD+ (R06782, EC 1.14.12.19). Catalysed by 3-phenylpropionate/trans-cinnamate dioxygenase ferredoxin reductase component: BN44_40132.
  cis-2-Chloro-4-carboxymethylenebut-2-en-1,4-olide <=> 2-Chloromaleylacetate. cis-2-Chloro-4-carboxymethylenebut-2-en-1,4-olide + H2O <=> 2-Chloromaleylacetate (R05511, EC 3.1.1.45). Catalysed by carboxymethylenebutenolidase: BN44_40345.
  trans-4-Carboxymethylenebut-2-en-4-olide <=> 2-Maleylacetate. trans-4-Carboxymethylenebut-2-en-4-olide + H2O <=> 2-Maleylacetate (R06838, EC 3.1.1.45). Catalysed by carboxymethylenebutenolidase: BN44_40345.
  (R)-Limonene <=> Limonene-1,2-epoxide. (R)-Limonene + NADH + Oxygen + H+ <=> Limonene-1,2-epoxide + NAD+ + H2O (R06398, EC 1.14.13.107). Catalysed by limonene 1,2-monooxygenase: BN44_120007.
  Limonene-1,2-epoxide <=> Limonene-1,2-diol. Limonene-1,2-epoxide + H2O <=> Limonene-1,2-diol (R05784, EC 3.3.2.8). Catalysed by limonene-1,2-epoxide hydrolase: ephG (BN44_60198).
  2,5-Dichloro-carboxymethylenebut-2-en-4-olide <=> 2,5-Dichloro-4-oxohex-2-enedioate. 2,5-Dichloro-carboxymethylenebut-2-en-4-olide + H2O <=> 2,5-Dichloro-4-oxohex-2-enedioate (R06835, EC 3.1.1.45). Catalysed by carboxymethylenebutenolidase: BN44_40345.
  1-Hydroxymethylnaphthalene <=> 1-Naphthaldehyde. 1-Hydroxymethylnaphthalene + NAD+ <=> 1-Naphthaldehyde + NADH + H+ (R06917, EC 1.1.1.1). Catalysed by alcohol dehydrogenase: adh; S-(hydroxymethyl)glutathione dehydrogenase / alcohol dehydrogenase: adhB; alcohol dehydrogenase, propanol-preferring: adhA.
  (2-Naphthyl)methanol <=> 2-Naphthaldehyde. (2-Naphthyl)methanol + NAD+ <=> 2-Naphthaldehyde + NADH + H+ (R06927, EC 1.1.1.1). Catalysed by alcohol dehydrogenase: adh; S-(hydroxymethyl)glutathione dehydrogenase / alcohol dehydrogenase: adhB; alcohol dehydrogenase, propanol-preferring: adhA.
  2-Phenylacetamide <=> Phenylacetic acid. 2-Phenylacetamide + H2O <=> Phenylacetic acid + Ammonia (R02540, EC 3.5.1.4). Catalysed by amidase: amiB, amiA, amiC, BN44_60684, amiD.
  beta-1,2,3,4,5,6-Hexachlorocyclohexane <=> beta-2,3,4,5,6-Pentachlorocyclohexanol. beta-1,2,3,4,5,6-Hexachlorocyclohexane + H2O <=> beta-2,3,4,5,6-Pentachlorocyclohexanol + Hydrochloric acid (R07669, EC 3.8.1.5). Catalysed by haloalkane dehalogenase: BN44_40093, dhmA, dhaA.
  beta-2,3,4,5,6-Pentachlorocyclohexanol <=> beta-2,3,5,6-Tetrachloro-1,4-cyclohexanediol. beta-2,3,4,5,6-Pentachlorocyclohexanol + H2O <=> beta-2,3,5,6-Tetrachloro-1,4-cyclohexanediol + Hydrochloric acid (R07670, EC 3.8.1.5). Catalysed by haloalkane dehalogenase: BN44_40093, dhmA, dhaA.
  Thiobenzamide <=> Thiobenzamide S-oxide. Thiobenzamide + Oxygen + NADPH + H+ <=> Thiobenzamide S-oxide + NADP+ + H2O (R07836, EC 1.14.13.-). Catalysed by monooxygenase: ethA (BN44_120280), BN44_60599.
  Thiobenzamide S-oxide <=> Thiobenzamide S,S-dioxide. Thiobenzamide S-oxide + NADPH + H+ + Oxygen <=> Thiobenzamide S,S-dioxide + NADP+ + H2O (R07837, EC 1.14.13.-). Catalysed by monooxygenase: ethA, BN44_60599.
  Benzamide <=> Benzoate. Benzamide + H2O <=> Benzoate + Ammonia (R05590, EC 3.5.1.4). Catalysed by amidase: amiB, amiA, amiC, BN44_60684, amiD.
  2,4-Diamino-6-nitrotoluene <=> 4-Acetamido-2-amino-6-nitrotoluene. 2,4-Diamino-6-nitrotoluene + Acetyl-CoA <=> 4-Acetamido-2-amino-6-nitrotoluene + CoA (R08036, EC 2.3.1.5). Catalysed by arylamine N-acetyltransferase: nat (BN44_110058).
  Links (R)-(+)-Citronellal and Citronellate. (R)-(+)-Citronellal + NAD+ + H2O <=> Citronellate + NADH + H+ (R08087, EC 1.2.1.-). Catalysed by citronellol/citronellal dehydrogenase: BN44_70004.
  Links (S)-(-)-Citronellal and Citronellate. (S)-(-)-Citronellal + NAD+ + H2O <=> Citronellate + NADH + H+ (R08096, EC 1.2.1.-). Catalysed by citronellol/citronellal dehydrogenase: BN44_70004.
  5-Fluoromuconolactone <=> 2-Maleylacetate. 5-Fluoromuconolactone + H2O <=> 2-Maleylacetate + Hydrofluoric acid (R08120, EC 3.1.1.45). Catalysed by carboxymethylenebutenolidase: BN44_40345.
  4-Fluoromuconolactone <=> 2-Maleylacetate. 4-Fluoromuconolactone + H2O <=> 2-Maleylacetate + Hydrofluoric acid (R08121, EC 3.1.1.45). Catalysed by carboxymethylenebutenolidase: BN44_40345.
  2,3,5-Trichlorodienelactone <=> 2,3,5-Trichloromaleylacetate. 2,3,5-Trichlorodienelactone + H2O <=> 2,3,5-Trichloromaleylacetate (R09136, EC 3.1.1.45). Catalysed by carboxymethylenebutenolidase: BN44_40345.
  3-Chloro-2-methyldienelactone <=> 3-Chloro-2-methylmaleylacetate. 3-Chloro-2-methyldienelactone + H2O <=> 3-Chloro-2-methylmaleylacetate (R09220, EC 3.1.1.45). Catalysed by carboxymethylenebutenolidase: BN44_40345.
  2-Chloro-5-methyl-cis-dienelactone <=> 2-Chloro-5-methylmaleylacetate. 2-Chloro-5-methyl-cis-dienelactone + H2O <=> 2-Chloro-5-methylmaleylacetate (R09222, EC 3.1.1.45). Catalysed by carboxymethylenebutenolidase: BN44_40345.
  (S)-Limonene <=> (4S)-Limonene-1,2-epoxide. (S)-Limonene + NADH + H+ + Oxygen <=> (4S)-Limonene-1,2-epoxide + NAD+ + H2O (R09385, EC 1.14.13.107). Catalysed by limonene 1,2-monooxygenase: BN44_120007.
  (4S)-Limonene-1,2-epoxide <=> (1R,2R,4S)-Limonene-1,2-diol. (4S)-Limonene-1,2-epoxide + H2O <=> (1R,2R,4S)-Limonene-1,2-diol (R09387, EC 3.3.2.8). Catalysed by limonene-1,2-epoxide hydrolase: ephG.
  (S)-Limonene <=> (4S)-Limonene-1,2-epoxide. (S)-Limonene + NADPH + Oxygen + H+ <=> (4S)-Limonene-1,2-epoxide + NADP+ + H2O (R09389, EC 1.14.13.107). Catalysed by limonene 1,2-monooxygenase: BN44_120007.
  (R)-Limonene <=> Limonene-1,2-epoxide. (R)-Limonene + NADPH + Oxygen + H+ <=> Limonene-1,2-epoxide + NADP+ + H2O (R09393, EC 1.14.13.107). Catalysed by limonene 1,2-monooxygenase: BN44_120007.
  Cholesterol <=> Cholest-4-en-3-one. Cholesterol + NAD+ <=> Cholest-4-en-3-one + NADH + H+ (R09920, EC 1.1.1.145, 5.3.3.1). Catalysed by 3beta-hydroxy-Delta5-steroid dehydrogenase / steroid Delta-isomerase: BN44_11231.
  5-Androstene-3,17-dione <=> Androstenedione (R09955, EC 5.3.3.1). Catalysed by steroid Delta-isomerase: BN44_10830.
  Links beta-Citronellol and (R)-(+)-Citronellal. beta-Citronellol + NAD+ <=> (R)-(+)-Citronellal + NADH + H+ (R10125, EC 1.1.1.-). Catalysed by citronellol/citronellal dehydrogenase: BN44_70004.
  Links (-)-Citronellol and (S)-(-)-Citronellal. (-)-Citronellol + NAD+ <=> (S)-(-)-Citronellal + NADH + H+ (R10126, EC 1.1.1.-). Catalysed by citronellol/citronellal dehydrogenase: BN44_70004.
  3,24-Dioxocholest-4-en-26-oyl-CoA <=> 3-Oxochol-4-en-24-oyl-CoA. 3,24-Dioxocholest-4-en-26-oyl-CoA + CoA <=> 3-Oxochol-4-en-24-oyl-CoA + Propanoyl-CoA (R13467, EC 2.3.1.16). Catalysed by acetyl-CoA acyltransferase: fadA, ltp.
  3-Oxochol-4-en-24-oyl-CoA <=> 3-Oxochol-4,22-dien-24-oyl-CoA. 3-Oxochol-4-en-24-oyl-CoA + Acceptor <=> 3-Oxochol-4,22-dien-24-oyl-CoA + Reduced acceptor (R13468, EC 1.3.99.-). Catalysed by 3-oxochol-4-en-24-oyl-CoA dehydrogenase: fadE (BN44_110068).
  (22S)-Hydroxy-3-oxochol-4-en-24-oyl-CoA <=> 3,22-Dioxochol-4-en-24-oyl-CoA. (22S)-Hydroxy-3-oxochol-4-en-24-oyl-CoA + NAD+ <=> 3,22-Dioxochol-4-en-24-oyl-CoA + NADH + H+ (R13470, EC 1.1.1.-). Catalysed by (22S)-hydroxy-3-oxochol-4-en-24-oyl-CoA dehydrogenase: BN44_80179.
  3,22-Dioxochol-4-en-24-oyl-CoA <=> 3-Oxopregnene-20-carboxyl-CoA. 3,22-Dioxochol-4-en-24-oyl-CoA + CoA <=> 3-Oxopregnene-20-carboxyl-CoA + Acetyl-CoA (R13471, EC 2.3.1.16). Catalysed by acetyl-CoA acyltransferase: fadA, ltp.
  3-Oxo-4,17-pregnadiene-20-carboxyl-CoA <=> 17-Hydroxy-3-oxo-4-pregnene-20-carboxyl-CoA. 3-Oxo-4,17-pregnadiene-20-carboxyl-CoA + H2O <=> 17-Hydroxy-3-oxo-4-pregnene-20-carboxyl-CoA (R13473, EC 4.2.1.-). Catalysed by 3-oxo-4,17-pregnadiene-20-carboxyl-CoA hydratase alpha subunit: BN44_110034; 3-oxo-4,17-pregnadiene-20-carboxyl-CoA hydratase beta subunit: BN44_110033.
  17-Hydroxy-3-oxo-4-pregnene-20-carboxyl-CoA <=> Androstenedione. 17-Hydroxy-3-oxo-4-pregnene-20-carboxyl-CoA <=> Androstenedione + Propanoyl-CoA (R13474, EC 4.1.3.-). Catalysed by 17-hydroxy-3-oxo-4-pregnene-20-carboxyl-CoA lyase: ltp (BN44_110032).
  (2E)-3-[(3aS,4S,5R,7aS)-5-Hydroxy-7a-methyl-1-oxooctahydro-1H-inden-4-yl]prop-2-enoyl-CoA <=> 3-[(3aS,4S,5R,7aS)-5-Hydroxy-7a-methyl-1-oxooctahydro-1H-inden-4-yl]-3-hydroxypropanoyl-CoA. (2E)-3-[(3aS,4S,5R,7aS)-5-Hydroxy-7a-methyl-1-oxooctahydro-1H-inden-4-yl]prop-2-enoyl-CoA + H2O <=> 3-[(3aS,4S,5R,7aS)-5-Hydroxy-7a-methyl-1-oxooctahydro-1H-inden-4-yl]-3-hydroxypropanoyl-CoA (R13477, EC 4.2.1.-). Catalysed by enoyl-CoA hydratase: BN44_10157.
  3-[(3aS,4S,5R,7aS)-5-Hydroxy-7a-methyl-1-oxooctahydro-1H-inden-4-yl]-3-oxopropanoyl-CoA <=> (3aS,4S,5R,7aS)-5-Hydroxy-7a-methyl-1-oxooctahydro-1H-indene-4-carboxyl-CoA + Acetyl-CoA. 3-[(3aS,4S,5R,7aS)-5-Hydroxy-7a-methyl-1-oxooctahydro-1H-inden-4-yl]-3-oxopropanoyl-CoA + CoA <=> (3aS,4S,5R,7aS)-5-Hydroxy-7a-methyl-1-oxooctahydro-1H-indene-4-carboxyl-CoA + Acetyl-CoA (R13479, EC 2.3.1.16). Catalysed by acetyl-CoA acyltransferase: fadA, ltp.
  (3aS,4S,5R,7aS)-5-Hydroxy-7a-methyl-1-oxooctahydro-1H-indene-4-carboxyl-CoA <=> (7aS)-7a-Methyl-1,5-dioxo-2,3,5,6,7,7a-hexahydro-1H-indene-4-carboxyl-CoA (R13480). Catalysed by hydroxylacyl dehydrogenase: BN44_110051; acyl-CoA dehydrogenase: BN44_110045.
  (3R)-2-(2-carboxyethyl)-3-methyl-6-oxocyclohex-1-ene-1-carboxyl-CoA <=> 9-Carboxy-6-methyl-3,7-dioxononanoyl-CoA. (3R)-2-(2-carboxyethyl)-3-methyl-6-oxocyclohex-1-ene-1-carboxyl-CoA + H2O <=> 9-Carboxy-6-methyl-3,7-dioxononanoyl-CoA (R13482, EC 4.1.-.-). Catalysed by COCHEA-CoA hydrolase alpha subunit: BN44_110043; COCHEA-CoA hydrolase beta subunit: BN44_110044.
  9-Carboxy-6-methyl-3,7-dioxononanoyl-CoA <=> 7-Carboxy-4-methyl-5-oxoheptanoyl-CoA. 9-Carboxy-6-methyl-3,7-dioxononanoyl-CoA + CoA <=> 7-Carboxy-4-methyl-5-oxoheptanoyl-CoA + Acetyl-CoA (R13483, EC 2.3.1.16). Catalysed by acetyl-CoA acyltransferase: fadA, ltp.

Other genes on the map
  far (BN44_10936): Putative fatty-acid-CoA racemase Far [K01796; EC 5.1.99.4]
  mcr (BN44_11273): Putative alpha-methylacyl-CoA racemase Mcr (2-methylacyl-CoA racemase) (2-arylpropionyl-CoA epimerase) [K01796; EC 5.1.99.4]
  fadE (BN44_110036): Putative FadE28-like Acyl-CoA dehydrogenase [K22821; EC 1.3.99.-]
  fadE (BN44_110035): Putative FadE29-like Acyl-CoA dehydrogenase [K22822; EC 1.3.99.-]
  BN44_110030: Putative dehydrogenase. Putative 2-enoyl acyl-CoA hydratase [K28218; EC 4.2.1.-]
  fadE (BN44_110056): Putative Acyl-CoA Dehydrogenase FadE33 [K28221; EC 1.3.99.-]
  fadE (BN44_110052): Putative acyl-CoA dehydrogenase FadE30 [K28222; EC 1.3.99.-]
  BN44_110040: Putative short-chain type Dehydrogenase/Reductase [K28225; EC 1.1.-.-]
  echA (BN44_110042): Putative Enoyl-CoA Hydratase EchA20 (Enoyl Hydrase) (Unsaturated Acyl-CoA Hydratase) (Crotonase) [K28227; EC 4.1.-.-]
  fadE (BN44_110054): Putative Acyl-CoA dehydrogenase FadE31 [K28230; EC 1.3.99.-]
  fadE (BN44_110055): Putative acyl-CoA dehydrogenase FadE32 [K28231; EC 1.3.99.-]
  echA (BN44_40206): Putative enoyl-CoA hydratase EchA13 (enoyl hydrase) (unsaturated acyl-CoA hydratase) (crotonase) [K28232; EC 4.2.1.-]

Modules complete in this genome
  Pentose phosphate pathway (Pentose phosphate cycle) (M00004)
  Pentose phosphate pathway, oxidative phase, glucose-6P => ribulose-5P (M00006)
  Pentose phosphate pathway, non-oxidative phase, fructose-6P => ribose-5P (M00007)
  Assimilatory sulfate reduction, sulfate => H2S (M00176)
  Dissimilatory nitrate reduction, nitrate => ammonia (M00530)
  Phosphate acetyltransferase-acetate kinase pathway, acetyl-CoA => acetate (M00579)
  Methylcitrate cycle (M00982)

Related pathways
  Glycolysis / Gluconeogenesis; Citrate cycle (TCA cycle); Pentose phosphate pathway; Fructose and mannose metabolism; Ascorbate and aldarate metabolism; Purine metabolism; Glycine, serine and threonine metabolism; Lysine biosynthesis; Lysine degradation; Tyrosine metabolism; Phenylalanine metabolism; Chlorocyclohexane and chlorobenzene degradation; Benzoate degradation; Fluorobenzoate degradation; Inositol phosphate metabolism; Pyruvate metabolism; Dioxin degradation; Xylene degradation; Toluene degradation; Chloroalkane and chloroalkene degradation; Naphthalene degradation; Aminobenzoate degradation; Glyoxylate and dicarboxylate metabolism; Styrene degradation; Methane metabolism; Carbon fixation by Calvin cycle; Other carbon fixation pathways; Vitamin B6 metabolism; Nicotinate and nicotinamide metabolism; Limonene degradation; Pinene, camphor and geraniol degradation; Nitrogen metabolism; Sulfur metabolism; Caprolactam degradation; Steroid degradation
